E. coli iJR904 (bioasp/meneco-pp): Exchange and demand reactions
Organism: an organism or community that the file does not name
64 reactions.

Boundary reactions, cytosol, leaves the system: Oxamate.

Boundary reactions, extraorganism, both ways: (R)-Propane-1,2-diol; 1,4-alpha-D-glucan; 2',3'-Cyclic CMP; 2',3'-Cyclic GMP; 3,4-Dihydroxyphenylacetaldehyde; 3 AMP C10H12N5O7P; 3 CMP C9H12N3O8P; 3 UMP C9H11N2O9P; L-alanine-D-glutamate-meso-2,6-diaminoheptanedioate; N-Acetylmuramate; O-Acetyl-L-serine; Agmatine; all-D; Aerobactin minus Fe3; ascb-L; Core oligosaccharide lipid A; Coprogen; cpgn-un; Cu+; cys-D; Decanoate (n-C10:0); DCMP C9H12N3O7P; DGMP C10H12N5O7P; Dihydroxyacetone; DIMP C10H12N4O7P; DUMP C9H11N2O8P; Phosphoethanolamine KDO(2)-lipid (A); Enterochelin; fe3hox-un; fecrm-un; Fructoselysine; D-Glucose 1-phosphate; Sn-Glycero-3-phosphoethanolamine; Glycerophosphoglycerol; Sn-Glycero-3-phospho-1-inositol; Alpha-D-Galactose 1-phosphate; gal-bD; D-Glucosamine 6-phosphate; D-Glucuronate 1-phosphate; D-Glyceraldehyde; (R)-Glycerate; GMP C10H12N5O8P; Hepta-acylated KDO(2)-lipid (A); Hexadecenoate (n-C16:1); Hexanoate (n-C6:0); IMP C10H11N4O8P; KDO(2)-lipid IV(A); KDO(2)-lipid (A); Maltopentaose; Maltotetraose; Octanoate (n-C8:0); Phenylacetaldehyde; Psicoselysine; pser-L; Sulfur dioxide; tartr-L; Tungstate; Phosphotyrosine; UDP-N-acetyl-D-glucosamine; UDP-N-acetyl-D-galactosamine; UDPglucose; Xanthosine 5'-phosphate; xylu-L.